698951.3 (emmamglass/bacterialvaginosis_interactions): Nicotinate and nicotinamide metabolism
Organism: Gardnerella vaginalis 75712
11 reactions and 13 genes.
The model file names no subsystems; reactions are grouped by the subsystem or pathway that their identifiers have in BiGG, VMH, KEGG or MetaCyc, so a group may be only a fragment of its pathway.
The model names genes by KEGG entries, such as gvg:HMPREF0421_20594. These are probably homologs, not this organism's own genes.

- ATP + NAD <=> NADP + ADP + H+ in the cytosol. Rxnbwi-19.X (EC 2.7.1.23), encoded by gvg:HMPREF0421_20594.
- 2,6-Dihydroxypseudooxynicotine + H2O <=> 4-Methylaminobutyrate + 2,6-Dihydroxypyridine + H+ in the cytosol. 2,6-dihydroxypseudooxynicotinehydrolase (EC 3.7.1.-, 3.7.1.19), encoded by nca:Noca_0613.
- Nicotinamide ribonucleotide + ATP <=> NAD + PPi in the cytosol. Atp:Nicotinamide-Nucleotide Adenylyltransferase, Nucleus (EC 2.7.7.1, 2.7.7.18), encoded by gvg:HMPREF0421_20862 or mul:MUL_3692.
- H2O + Nicotinamide ribonucleotide <=> Phosphate + N-Ribosylnicotinamide in the cytosol. Nicotinamide ribonucleotide phosphohydrolase (EC 3.1.3.5), encoded by bih:BIP78_1623.
- N-Ribosylnicotinamide + H2O => Nicotinamide + beta-D-Ribofuranose + H+ in the cytosol. N-ribosylnicotinamide ribohydrolase (EC 3.2.2.-, 3.2.2.1), encoded by gvh:HMPREF9231_1032 or gvg:HMPREF0421_21146 or tta:Theth_1215.
- H2O + Nicotinamide <=> NH3 + Niacin in the cytosol. Nicotinamidase (EC 3.5.1.19, 3.5.1.4), encoded by tep:TepRe1_1603.
- PPi + Nicotinate ribonucleotide <=> PRPP + Niacin in the cytosol. Nicotinate Phosphoribosyltransferase (EC 2.4.2.11), encoded by gvh:HMPREF9231_0401 or aaxa:NCTC10138_01451.
- H2O + Nicotinamide ribonucleotide <=> NH3 + Nicotinate ribonucleotide in the cytosol. Nicotinamide-D-ribonucleotide amidohydrolase (EC 3.5.1.42), encoded by gvg:HMPREF0421_20869.
- ATP + Nicotinate ribonucleotide => Deamido-NAD + PPi in the cytosol. Atp:Nicotinamide-Nucleotide Adenylyltransferase, Nucleus (EC 2.7.7.1, 2.7.7.18), encoded by gvg:HMPREF0421_20862 or mul:MUL_3692.
- H2O + ATP + L-Glutamine + Deamido-NAD => NAD + PPi + AMP + L-Glutamate + 2 H+ in the cytosol. Nad(+) Synthase (Glutamine-Hydrolysing) (EC 6.3.5.1), encoded by gvg:HMPREF0421_20632.
- H2O + Nicotinate ribonucleotide => Nicotinate D-ribonucleoside + Phosphate in the cytosol. Nicotinate D-ribonucleotide phosphohydrolase (EC 3.1.3.5), encoded by bih:BIP78_1623.

Genes: gvh:HMPREF9231_1032, gvg:HMPREF0421_21146, tta:Theth_1215, gvg:HMPREF0421_20594, nca:Noca_0613, gvg:HMPREF0421_20862, mul:MUL_3692, gvg:HMPREF0421_20632, bih:BIP78_1623, tep:TepRe1_1603, gvg:HMPREF0421_20869, gvh:HMPREF9231_0401, aaxa:NCTC10138_01451